Citric acid cycle in Staphylococcus lugdunensis M23590
Subsystem of AGORA2 Staphylococcus lugdunensis M23590, a genome-scale metabolic model of Staphylococcus lugdunensis M23590, version 2.01. It holds 21 reactions and 28 genes.

1. aconitase (half-reaction A, Citrate hydro-lyase) (ACONTa), EC 4.2.1.3
   Citrate <-> cis-Aconitate + Water  (cytosol)
   Genes: unknown gene and (acnA or HMPREF0790_RS02330)

2. aconitase (half-reaction B, Isocitrate hydro-lyase) (ACONTb), EC 4.2.1.3
   cis-Aconitate + Water <-> Isocitrate  (cytosol)
   Genes: unknown gene and (acnA or HMPREF0790_RS02330)

3. Isocitrate Dehydrogenase (NADP) (ICDHy), EC 1.1.1.42
   Isocitrate + Nicotinamide adenine dinucleotide phosphate -> 2-Oxoglutarate + Carbon dioxide + Nicotinamide adenine dinucleotide phosphate - reduced  (cytosol)
   Genes: 525377.3.172_7.peg

4. 2-oxoglutarate synthase (rev) (OOR2r), EC 1.2.7.3
   Carbon dioxide + Reduced ferredoxin + Succinyl-CoA <-> 2-Oxoglutarate + Coenzyme A + Oxidized ferredoxin + proton  (cytosol)
   Genes: 525377.3.542_15.peg or 525377.3.543_14.peg

5. 2-oxoglutarate dehydrogenase (r0163c), EC 1.2.4.2
   2-Oxoglutarate + proton + Thiamine diphosphate -> 3-Carboxy-1-hydroxypropyl-ThPP + Carbon dioxide  (cytosol)
   Genes: 525377.3.442_12.peg or 525377.3.443_11.peg

6. 3-Carboxy-1-hydroxypropyl-ThPP:lipoamide (3CARLPDH), EC 1.2.4.2
   3-Carboxy-1-hydroxypropyl-ThPP + lipoamide <-> S-Succinyldihydrolipoamide + Thiamine diphosphate  (cytosol)
   Genes: 525377.3.442_12.peg or 525377.3.443_11.peg

7. Oxaloacetate synthase, reversible (OAASr), EC 2.3.3.1, 2.3.3.3, 4.1.3.7
   Citrate + Coenzyme A + proton <-> Acetyl-CoA + Water + Oxaloacetate  (cytosol)
   Genes: 525377.3.171.peg

8. Malate Dehydrogenase (MDH), EC 1.1.1.299, 1.1.1.37
   L-malate + Nicotinamide adenine dinucleotide <-> proton + Nicotinamide adenine dinucleotide - reduced + Oxaloacetate  (cytosol)
   Genes: 525377.3.1073_38.peg

9. ITP oxaloacetate carboxy lyase adding ITP phosphoenolpyruvate forming, irreversible (OAACLi)
   ITP(3-) + Oxaloacetate -> Carbon dioxide + IDP(3-) + Phosphoenolpyruvate  (cytosol)
   Genes: WP_002459335.1 or HMPREF0790_RS03005

10. phosphoenolpyruvate carboxykinase (PPCK), EC 4.1.1.49
   ATP + Oxaloacetate -> ADP + Carbon dioxide + Phosphoenolpyruvate  (cytosol)
   Genes: 525377.3.37_20.peg

11. succinate dehyrdogenase (SUCD4), EC 1.3.99.1
   Flavin adenine dinucleotide reduced + Ubiquinone-8 <-> Flavin adenine dinucleotide oxidized + Ubiquinol-8  (cytosol)
   Genes: (HMPREF0790_RS03205 and (sdhA or HMPREF0790_RS03210)) or HMPREF0790_RS03215

12. fumarate reductase (FRD7), EC 1.3.99.1
   Fumarate + Ubiquinol-8 -> Ubiquinone-8 + Succinate  (cytosol)

13. succinate dehydrogenase (SUCD1i)
   Flavin adenine dinucleotide oxidized + Succinate -> Flavin adenine dinucleotide reduced + Fumarate  (cytosol)
   Genes: (sdhA or HMPREF0790_RS03210) and HMPREF0790_RS03205 and HMPREF0790_RS03215

14. Fumarase (FUM), EC 4.2.1.2
   Fumarate + Water <-> L-malate  (cytosol)
   Genes: 525377.3.9_36.peg

15. (S)-Malate:FAD oxidoreductase, irreversible (MALFADOi)
   Flavin adenine dinucleotide oxidized + L-malate -> Flavin adenine dinucleotide reduced + Oxaloacetate  (cytosol)
   Genes: HMPREF0790_RS06980 or lqo or WP_002460186.1 or HMPREF0790_RS08385

16. Malate dehydrogenase (ubiquinone 8 as acceptor) (MDH2), EC 1.1.5.4
   L-malate + Ubiquinone-8 -> Oxaloacetate + Ubiquinol-8  (cytosol)
   Genes: 525377.3.1380_40.peg or 525377.3.1666_40.peg

17. Malate dehydrogenase (menaquinone 8 as acceptor) (MDH3), EC 1.1.5.4
   L-malate + Menaquinone 8 -> Menaquinol 8 + Oxaloacetate  (cytosol)
   Genes: 525377.3.1380_40.peg or 525377.3.1666_40.peg

18. succinate dehydrogenase (irreversible) (SUCDi), EC 1.3.5.2
   Ubiquinone-8 + Succinate -> Fumarate + Ubiquinol-8  (cytosol)
   Genes: 525377.3.664_28.peg or 525377.3.665_27.peg or 525377.3.666_32.peg

19. succinate dehydrogenase (irreversible) (menaquinone8) (SUCDimq)
   Menaquinone 8 + Succinate -> Fumarate + Menaquinol 8  (cytosol)
   Genes: 525377.3.664_28.peg or 525377.3.665_27.peg or 525377.3.666_32.peg

20. succinyl-CoA synthetase (ADP-forming) (SUCOAS), EC 6.2.1.5
   ATP + Coenzyme A + Succinate <-> ADP + hydrogenphosphate + Succinyl-CoA  (cytosol)
   Genes: 525377.3.586_20.peg or 525377.3.587_21.peg

21. succinyl-CoA:enzyme N6-(dihydrolipoyl)lysine S-succinyltransferase, irreversible (r0556ci)
   dihydrolipoamide + Succinyl-CoA -> S-Succinyldihydrolipoamide + Coenzyme A  (cytosol)
   Genes: 525377.3.442_12.peg or 525377.3.443_11.peg

Genes: 525377.3.442_12.peg, 525377.3.443_11.peg, acnA, HMPREF0790_RS02330, 525377.3.9_36.peg, 525377.3.172_7.peg, HMPREF0790_RS06980, lqo, WP_002460186.1, HMPREF0790_RS08385, 525377.3.1073_38.peg, 525377.3.1380_40.peg, 525377.3.1666_40.peg, WP_002459335.1, HMPREF0790_RS03005, 525377.3.171.peg, 525377.3.542_15.peg, 525377.3.543_14.peg, 525377.3.37_20.peg, sdhA, HMPREF0790_RS03210, HMPREF0790_RS03205, HMPREF0790_RS03215, 525377.3.664_28.peg, 525377.3.665_27.peg, 525377.3.666_32.peg, 525377.3.586_20.peg, 525377.3.587_21.peg